One subsystem of 1496.5995.PATRIC.KEGGprot.bhi (csbl/cdifficile_diet_interactions), a genome-scale metabolic model of an organism or community that the file does not name: 15 reactions and 16 genes.
The model file names no subsystems; reactions are grouped by the subsystem or pathway that their identifiers have in BiGG, VMH, KEGG or MetaCyc, so a group may be only a fragment of its pathway.
Identifiers like cdf:CD630_10490 are KEGG genes, often of other species, which seem to stand in for this genome's matching genes.

reaction | equation | compartment | EC | gene rule | PMID
Rxnbwi-19.X | ATP + NAD <=> NADP + ADP + H+ | cytosol | 2.7.1.23 | cdf:CD630_10490 | -
Nad(+) Synthetase | Deamido-NAD + ATP + NH3 => NAD + PPi + AMP + 2 H+ | cytosol | 6.3.1.5, 6.3.5.1 | cdf:CD630_07940 | -
L-Aspartate Oxidase | O2 + L-Aspartate => H2O2 + Iminoaspartate | cytosol | 1.4.3.16 | cdf:CD630_23710 | -
Quinolinate Synthase | Iminoaspartate + Glycerone-phosphate => Quinolinate + 2 H2O + Phosphate + H+ | cytosol | 2.5.1.72 | cdf:CD630_23720 | -
N-ribosylnicotinamide ribohydrolase | N-Ribosylnicotinamide + H2O => Nicotinamide + beta-D-Ribofuranose + H+ | cytosol | 3.2.2.-, 3.2.2.1 | cdf:CD630_16820 | -
N-Ribosylnicotinamide:orthophosphate ribosyltransferase | Phosphate + N-Ribosylnicotinamide <=> H+ + Nicotinamide + Ribose 1-phosphate | cytosol | 2.4.2.1 | ols:Olsu_1422 or cdc:CD196_1084 | -
Nicotinamidase | H2O + Nicotinamide <=> NH3 + Niacin | cytosol | 3.5.1.19, 3.5.1.4 | fia:NA23_04480 | -
Nicotinate D-ribonucleoside:orthophosphate ribosyltransferase | Nicotinate D-ribonucleoside + Phosphate <=> H+ + Niacin + Ribose 1-phosphate | cytosol | 2.4.2.1 | ols:Olsu_1422 or cdc:CD196_1084 | -
Nicotinate Phosphoribosyltransferase | PPi + Nicotinate ribonucleotide <=> PRPP + Niacin | cytosol | 2.4.2.11 | cdf:CD630_35430 or aaxa:NCTC10138_01451 | -
nicotinate:NADP+ 6-oxidoreductase (hydroxylating) | H2O + NADP + Niacin <=> 6-Hydroxynicotinate + NADPH + H+ | cytosol | 1.17.1.5 | dor:Desor_1381 | -
ATP:N-ribosylnicotinamide 5'-phosphotransferase | ATP + N-Ribosylnicotinamide <=> Nicotinamide ribonucleotide + ADP + H+ | cytosol | 2.7.1.22 | smf:Smon_0517 | -
Nicotinamide ribonucleotide phosphohydrolase | H2O + Nicotinamide ribonucleotide <=> Phosphate + N-Ribosylnicotinamide | cytosol | 3.1.3.5 | tco:Theco_1499 or caqu:CAQU_08040 or cdf:CD630_25370 | -
Nicotinamide-D-ribonucleotide amidohydrolase | H2O + Nicotinamide ribonucleotide <=> NH3 + Nicotinate ribonucleotide | cytosol | 3.5.1.42 | cdf:CD630_14090 | -
Nicotinate D-ribonucleotide phosphohydrolase | H2O + Nicotinate ribonucleotide => Phosphate + Nicotinate D-ribonucleoside | cytosol | 3.1.3.5 | tco:Theco_1499 or caqu:CAQU_08040 or cdf:CD630_25370 | -
ATP:nicotinamide-nucleotide adenylyltransferase | ATP + Nicotinamide ribonucleotide <=> NAD + PPi | cytosol | 2.7.7.1, 2.7.7.18 | - | -

Genes: cdf:CD630_10490, cdf:CD630_23720, cdf:CD630_16820, ols:Olsu_1422, cdc:CD196_1084, smf:Smon_0517, cdf:CD630_35430, aaxa:NCTC10138_01451, fia:NA23_04480, cdf:CD630_07940, cdf:CD630_23710, tco:Theco_1499, caqu:CAQU_08040, cdf:CD630_25370, dor:Desor_1381, cdf:CD630_14090

Subsystem: Nicotinate and nicotinamide metabolism